One subsystem of Th2_Cell_SpecificModel (HelikarLab/COMO), a genome-scale metabolic model of Homo sapiens: 10 reactions.

1. R Group Coenzyme A Ligase
   R Total Coenzyme A + H2O => R Total + CoA + H+  (cytoplasm)
   Note: HR fatty acid metabolism - R groups = acyl groups, Rtotal, Rtotal2, Rtotal3 correspond to three possible acyl groups added to glycerol Carbon stoichiometry normalized wrt C16 R1 - C16 groups R2 - essential FA + associated derivatives R3 - non-essential, dietary FA (C18) R4 - monounsaturated FA R5 -other (C26, C24) NJ

2. R Group Coenzyme A Ligase
   R Total 2 Coenzyme A + H2O => R Total 2 Position + CoA + H+  (cytoplasm)
   Note: HR fatty acid metabolism - R groups = acyl groups, Rtotal, Rtotal2, Rtotal3 correspond to three possible acyl groups added to glycerol Carbon stoichiometry normalized wrt C16 R1 - C16 groups R2 - essential FA + associated derivatives R3 - non-essential, dietary FA (C18) R4 - monounsaturated FA R5 -other (C26, C24) NJ

3. R Group Artificial Flux
   3 FADH2 [mitochondrion] + 2 H+ [mitochondrion] + 2 NADPH [mitochondrion] + Eicosa-5,8,11,14,17-All-Cis-Pentaenoyl Coenzyme A [cytoplasm] => 1.25 R Group 2 Coenzyme A [cytoplasm] + 3 FAD [mitochondrion] + 2 NADP+ [mitochondrion]

4. R total flux 3 position
   R group 1 Coenzyme A + R Group 2 Coenzyme A => 2 R Total 3 Coenzyme A  (cytoplasm)

5. R Group Coenzyme A Ligase
   R Total 3 Coenzyme A + H2O => R Total 3 Position + CoA + H+  (cytoplasm)
   Note: HR fatty acid metabolism - R groups = acyl groups, Rtotal, Rtotal2, Rtotal3 correspond to three possible acyl groups added to glycerol Carbon stoichiometry normalized wrt C16 R1 - C16 groups R2 - essential FA + associated derivatives R3 - non-essential, dietary FA (C18) R4 - monounsaturated FA R5 -other (C26, C24) NJ

6. R Group to Palmitate Conversion
   R Total 3 Coenzyme A => Palmitoyl Coenzyme A (N-C16:0 Coenzyme A)  (cytoplasm)
   Note: cytosolic conversion of pooled FA into palmitate (so subsequent transport into mit w/ FA oxidation can occur). Since Carbon stoichiometry normalized wrt C16 ratio between Rgroupcoa and pmtcoa is 1:1 HR fatty acid metabolism - R groups = acyl groups, Rtotal, Rtotal2, Rtotal3 correspond to three possible acyl groups added to glycerol R1 - C16 groups R2 - essential FA + associated derivatives R3 - non-essential, dietary FA (C18) R4 - monounsaturated FA R5 -other (C26, C24) NJ

7. R group to palmitate conversion
   R Total Coenzyme A <=> 4 H+ + Palmitoyl Coenzyme A (N-C16:0 Coenzyme A)  (cytoplasm)
   Note: CONFIDENCE_LEVEL: 0; cytosolic conversion of pooled FA into palmitate (so subsequent transport into mit w/ FA oxidation can occur). Since Carbon stoichiometry normalized wrt C16 ratio between Rgroupcoa and pmtcoa is 1:1 HR fatty acid metabolism - R groups = acyl groups, Rtotal, Rtotal2, Rtotal3 correspond to three possible acyl groups added to glycerol R1 - C16 groups R2 - essential FA + associated derivatives R3 - non-essential, dietary FA (C18) R4 - monounsaturated FA R5 -other (C26, C24) NJ

8. R group to palmitate conversion
   R Total 2 Coenzyme A <=> 4 H+ + Palmitoyl Coenzyme A (N-C16:0 Coenzyme A)  (cytoplasm)
   Note: CONFIDENCE_LEVEL: 0; cytosolic conversion of pooled FA into palmitate (so subsequent transport into mit w/ FA oxidation can occur). Since Carbon stoichiometry normalized wrt C16 ratio between Rgroupcoa and pmtcoa is 1:1 HR fatty acid metabolism - R groups = acyl groups, Rtotal, Rtotal2, Rtotal3 correspond to three possible acyl groups added to glycerol R1 - C16 groups R2 - essential FA + associated derivatives R3 - non-essential, dietary FA (C18) R4 - monounsaturated FA R5 -other (C26, C24) NJ

9. R Group to Palmitate Conversion
   R Total 3 Coenzyme A => Palmitoyl Coenzyme A (N-C16:0 Coenzyme A)  (mitochondrion)
   Note: cytosolic conversion of pooled FA into palmitate (so subsequent transport into mit w/ FA oxidation can occur). Since Carbon stoichiometry normalized wrt C16 ratio between Rgroupcoa and pmtcoa is 1:1 HR fatty acid metabolism - R groups = acyl groups, Rtotal, Rtotal2, Rtotal3 correspond to three possible acyl groups added to glycerol R1 - C16 groups R2 - essential FA + associated derivatives R3 - non-essential, dietary FA (C18) R4 - monounsaturated FA R5 -other (C26, C24) NJ

10. R group artificial flux
   Myristoyl Coenzyme A => 0.875 R group 1 Coenzyme A  (cytoplasm)

Subsystem: R group synthesis